Pathway: Homologous recombination - Acinetobacter baumannii AB0057
KEGG pathway abn03440
Organism: Acinetobacter baumannii AB0057 (Prokaryotes > Bacteria > other Gammaproteobacteria > Acinetobacter)
The steps and any description are KEGG's general ones. This genome's genes are matched to them by orthology.
Class: Genetic Information Processing > Replication and repair

Genes:
- AB57_3767: single-stranded-DNA-specific exonuclease RecJ [K07462; EC 3.1.-.-]
- AB57_3734: recombinase RecB [K03111]
- AB57_04950: single-stranded DNA-binding protein [K03111]
- AB57_0018: DNA replication/repair protein RecF [K03629]
- AB57_2958: DNA repair protein RecO [K03584]
- AB57_1910: recombination protein RecR [K06187]
- recA (AB57_06505): RecA [K03553]
- AB57_0715: DNA polymerase I [K02335; EC 2.7.7.7]
- AB57_2994: Holliday junction DNA helicase RuvA [K03550]
- AB57_2995: Holliday junction DNA helicase RuvB [K03551; EC 5.6.2.4]
- AB57_1753: crossover junction endodeoxyribonuclease RuvC [K01159; EC 3.1.21.10]
- AB57_3544: ATP-dependent DNA helicase RecG [K03655; EC 5.6.2.4]
- AB57_0435: exonuclease V subunit beta [K03582; EC 3.1.11.5]
- AB57_0434: exonuclease V subunit gamma [K03583; EC 3.1.11.5]
- AB57_0436: exodeoxyribonuclease V subunit alpha [K03581; EC 3.1.11.5]
- AB57_1696: DNA polymerase III subunit alpha [K02337; EC 2.7.7.7]
- AB57_0019: DNA polymerase III subunit beta [K02338; EC 2.7.7.7]
- AB57_2377: DNA polymerase III subunit gamma/tau [K02343; EC 2.7.7.7]
- AB57_0620: DNA polymerase III subunit delta [K02340; EC 2.7.7.7]
- AB57_1803: DNA polymerase III subunit delta' [K02341; EC 2.7.7.7]
- AB57_1135: DNA polymerase III subunit epsilon [K14159; EC 3.1.26.4, 2.7.7.7]
- AB57_0317: DNA polymerase III subunit chi [K02339; EC 2.7.7.7]
- AB57_0446: primosomal protein N' [K04066; EC 5.6.2.4]
